Escherichia coli (SysBioChalmers/MESBcourse): 4 hydroxyphenylacetate catabolism
Organism: Escherichia coli
9 reactions and 8 genes.

1. 4 hydroxyphenylacetate 3 monooxygenase FADH2 (4HOXPACMOF), EC 1.14.14.9
   4-Hydroxyphenylacetate + FADH2 + O2 → 3-4-Dihydroxyphenylacetate + FAD + H2O  (cytoplasm)
   Genes: ECBD_3674

2. 3 4 dihydroxyphenylacetate 2 3 dioxygenase (DHPDO), EC 1.13.11.15
   3-4-Dihydroxyphenylacetate + O2 → 2-Hydroxy-5-carboxymethylmuconate-Semialdehyde + H+  (cytoplasm)
   Genes: ECBD_3668

3. 4 carboxy 2 hydroxymuconate 6 semialdehyde dehydrogenase (CMCMSAD), EC 1.1.1.312, 1.2.1.60
   2-Hydroxy-5-carboxymethylmuconate-Semialdehyde + H2O + NAD+ → 5-Carboxymethyl-2-hydroxymuconate + 2 H+ + NADH  (cytoplasm)
   Genes: ECBD_3667

4. 5 carboxymethyl 2 hydroxymuconate delta isomerase (CMHMI), EC 5.3.3.10
   5-Carboxymethyl-2-hydroxymuconate → 5-Carboxy-2-oxohept-3-enedioate  (cytoplasm)
   Genes: ECBD_3669

5. 5 carboxy 2 oxohept 3 enedioate decarboxylation (OPTCCL)
   5-Carboxy-2-oxohept-3-enedioate + H+ → 2-Hydroxyhepta-2-4-dienedioate + CO2  (cytoplasm)
   Genes: ECBD_3666

6. 2hh24dd hydratase (2HH24DDH)
   2-Hydroxyhepta-2-4-dienedioate + H2O → 4-Hydroxy-2-ketopimelate  (cytoplasm)
   Genes: ECBD_3670

7. 4h2kpi Lyase (4H2KPILY), EC 4.1.2.52
   4-Hydroxy-2-ketopimelate → Pyruvate + Succinic semialdehyde  (cytoplasm)
   Genes: ECBD_3671

8. Flavin NAD P H reductase (FLAVNADR)
   FAD + H+ + NADH → FADH2 + NAD+  (cytoplasm)
   Genes: ECBD_3675

9. 4 hydroxyphenylacetate 3 monooxygenase nadh (HPA3MO), EC 1.14.14.9
   4-Hydroxyphenylacetate + H+ + NADH + O2 → 3-4-Dihydroxyphenylacetate + H2O + NAD+  (cytoplasm)
   Genes: ECBD_3675 or ECBD_3674